C_acetobutylicum (DriesClose/Validation-PaRMMoSaHN): L-phenylalanine biosynthesis II
Organism: an organism or community that the file does not name
3 reactions and 6 genes.

- Chorismate -> Prephenate in the cytosol. Chorismate pyruvatemutase (EC 5.4.99.5), encoded by BCPNCO_04720.
- Oxaloacetate + Pretyrosine <-> L-Aspartate + Prephenate in the cytosol. L-arogenate:2-oxoglutarate aminotransferase (EC 2.6.1.78), encoded by BCPNCO_02110 or BCPNCO_05295 or BCPNCO_08855 or BCPNCO_09390 or BCPNCO_12185.
- 2-Oxoglutarate + Pretyrosine <-> L-Glutamate + Prephenate in the cytosol. L-arogenate:2-oxoglutarate aminotransferase (EC 2.6.1.79), encoded by BCPNCO_02110 or BCPNCO_09390 or BCPNCO_12185.

Genes: BCPNCO_04720, BCPNCO_02110, BCPNCO_05295, BCPNCO_08855, BCPNCO_09390, BCPNCO_12185